CEN.PK113-7D (cdanielmachado/yeast_36_strains): Transport, Endoplasmic Reticular
Organism: Saccharomyces cerevisiae S288C
16 reactions.
The model file names no subsystems; reactions are grouped by the subsystem or pathway that their identifiers have in BiGG, VMH, KEGG or MetaCyc, so a group may be only a fragment of its pathway.

1. 6 phospho D glucono 1 5 lactone endoplasmic reticular transport via diffusion
   6-phospho-D-glucono-1,5-lactone [cytosol] <-> 6-phospho-D-glucono-1,5-lactone [endoplasmic reticulum]

2. Ceramide 1  C24  endoplasmic reticular transport
   Ceramide 1 Sphinganinen C240 [cytosol] <-> Ceramide 1 Sphinganinen C240 [endoplasmic reticulum]

3. Ceramide 1  C26  endoplasmic reticular transport
   Ceramide 1 Sphinganinen C260 [cytosol] <-> Ceramide 1 Sphinganinen C260 [endoplasmic reticulum]

4. Ceramide 2  C24  endoplasmic reticular transport
   Ceramide 2 Phytosphingosinen C240 [cytosol] <-> Ceramide 2 Phytosphingosinen C240 [endoplasmic reticulum]

5. Ceramide 2  C26  endoplasmic reticular transport
   Ceramide 2 Phytosphingosinen C260 [cytosol] <-> Ceramide 2 Phytosphingosinen C260 [endoplasmic reticulum]

6. Dolichol phosphate endoplasmic reticular transport via proton symport
   Dolichol phosphate [cytosol] + H+ [cytosol] <-> Dolichol phosphate [endoplasmic reticulum] + H+ [endoplasmic reticulum]

7. Ergosterol endoplasmic reticular transport
   Ergosterol [endoplasmic reticulum] <-> Ergosterol [cytosol]

8. Ergosta 5 6 22 24  28  tetraen 3beta ol endoplamic reticular transport
   Ergosta 5 7 22 24 28 tetraen 3beta ol [cytosol] <-> Ergosta 5 7 22 24 28 tetraen 3beta ol [endoplasmic reticulum]

9. Glucose 6 phosphate endoplasmic reticular transport via diffusion
   D-Glucose 6-phosphate [cytosol] <-> D-Glucose 6-phosphate [endoplasmic reticulum]

10. H2O endoplasmic reticulum transport
   H2O [cytosol] <-> H2O [endoplasmic reticulum]

11. Mannan endoplasmic reticulum transport via diffusion
   Mannan [cytosol] <-> Mannan [endoplasmic reticulum]

12. O2  transport  endoplasmic reticulum
   O2 [cytosol] <-> O2 [endoplasmic reticulum]

13. Phytosphinganine 1 phosphate endoplasmic reticular transport
   Phytosphingosine 1 phosphate [cytosol] -> Phytosphingosine 1 phosphate [endoplasmic reticulum]

14. Sphinganine 1 phosphate endoplasmic reticular transport
   Sphinganine 1 phosphate [cytosol] -> Sphinganine 1 phosphate [endoplasmic reticulum]

15. Squalene 2 3 epoxide endoplamic reticular transport
   S Squalene 2 3 epoxide [endoplasmic reticulum] <-> S Squalene 2 3 epoxide [cytosol]

16. Squalene endoplamic reticular transport
   Squalene [cytosol] <-> Squalene [endoplasmic reticulum]